Transport in Homo sapiens (part 29 of 39)
Subsystem of ecHuman-integrated (HanhanXioyoge/ECOMAP), a genome-scale metabolic model of Homo sapiens. It holds 8982 reactions and 651 genes.
The model file names no subsystems; reactions are grouped by the subsystem or pathway that their identifiers have in BiGG, VMH, KEGG or MetaCyc, so a group may be only a fragment of its pathway.

6745. Fatty Acid Intracellular Transport, Mitochondrial
   (9Z,12Z,15Z,18Z)-tetracosatetraenoyl-CoA [cytosol] ⇌ (9Z,12Z,15Z,18Z)-tetracosatetraenoyl-CoA [mitochondria]

6746. Fatty Acid Intracellular Transport, Mitochondrial
   (6Z,9Z,12Z,15Z,18Z)-tetracosapentaenoyl-CoA [cytosol] ⇌ (6Z,9Z,12Z,15Z,18Z)-tetracosapentaenoyl-CoA [mitochondria]

6747. Fatty Acid Intracellular Transport, Mitochondrial
   (9Z,12Z,15Z,18Z,21Z)-tetracosapentaenoyl-CoA [cytosol] ⇌ (9Z,12Z,15Z,18Z,21Z)-tetracosapentaenoyl-CoA [mitochondria]

6748. Phytoceramide Transport, Golgi Apparatus
   Phytoceramide [cytosol] → Phytoceramide [Golgi apparatus]

6749. Phytoceramide Transport, Endoplasmatic Reticulum
   Phytoceramide [cytosol] → Phytoceramide [endoplasmic reticulum]

6750. Sphingosine Intracellular Transport
   sphingosine [cytosol] ⇌ sphingosine [nucleus]

6751. Sphingosine Intracellular Transport
   sphingosine [cytosol] ⇌ sphingosine [Golgi apparatus]

6752. Dihydroceramide Transport, Golgi Apparatus
   dihydroceramide pool [cytosol] → dihydroceramide pool [Golgi apparatus]

6753. Dihydroceramide Transport, Endoplasmatic Reticulum
   dihydroceramide pool [cytosol] → dihydroceramide pool [endoplasmic reticulum]

6754. Phytosphingosine Transport, from Golgi to Cytosol (Flippase?)
   phytosphingosine [Golgi apparatus] → phytosphingosine [cytosol]

6755. Phytosphingosine Transport, from Er to Cytosol (Flippase?)
   phytosphingosine [endoplasmic reticulum] → phytosphingosine [cytosol]

6756. Transport of 3, 4-Dihydroxyphenylethanol via Passive Diffusion
   3,4-Dihydroxyphenylethanol [extracellular] ⇌ 3,4-Dihydroxyphenylethanol [cytosol]

6757. Galactocerebroside Intracellular Transport
   D-galactosyl-N-acylsphingosine [cytosol] ⇌ D-galactosyl-N-acylsphingosine [endoplasmic reticulum]

6758. Galactocerebroside Intracellular Transport
   D-galactosyl-N-acylsphingosine [cytosol] ⇌ D-galactosyl-N-acylsphingosine [nucleus]

6759. Transport of Gd1A
   GD1a [Golgi apparatus] → GD1a [cytosol]

6760. Transport of Gd1A
   GD1a [cytosol] → GD1a [nucleus]

6761. ADP/ATP Transporter, Golgi
   ADP [Golgi apparatus] + ATP [cytosol] → ADP [cytosol] + ATP [Golgi apparatus]

6762. Transport of Gd1B
   GD1b [cytosol] ⇌ GD1b [lysosome]

6763. Adenosine 3', 5'-Bisphosphate Lysosome Transport
   PAP [lysosome] → PAP [cytosol]

6764. Glucuronidated bile acid excretion (CA-24G)
   ATP [cytosol] + H2O [cytosol] + Cholic acid-24glucuronide, CA-24G [cytosol] → ADP [cytosol] + H+ [cytosol] + Pi [cytosol] + Cholic acid-24glucuronide, CA-24G [extracellular]
   Genes: ABCC2

6765. Glucuronidated bile acid excretion (CA-24G)
   ATP [cytosol] + H2O [cytosol] + Cholic acid-24glucuronide, CA-24G [cytosol] → ADP [cytosol] + H+ [cytosol] + Pi [cytosol] + Cholic acid-24glucuronide, CA-24G [extracellular]
   Genes: ABCC3

6766. Glucuronidated bile acid excretion (CA-24G)
   ATP [cytosol] + H2O [cytosol] + Cholic acid-24glucuronide, CA-24G [cytosol] → ADP [cytosol] + H+ [cytosol] + Pi [cytosol] + Cholic acid-24glucuronide, CA-24G [extracellular]
   Genes: ABCG2

6767. Glucuronidated Compound Transport (CA-24G)
   Cholic acid-24glucuronide, CA-24G [cytosol] ⇌ Cholic acid-24glucuronide, CA-24G [endoplasmic reticulum]

6768. Glucuronidated bile acid excretion (CDCA-24G)
   ATP [cytosol] + H2O [cytosol] + Chenodeoxycholic acid-24glucuronide, CDCA-24G [cytosol] → ADP [cytosol] + H+ [cytosol] + Pi [cytosol] + Chenodeoxycholic acid-24glucuronide, CDCA-24G [extracellular]
   Genes: ABCC2

6769. Glucuronidated bile acid excretion (CDCA-24G)
   ATP [cytosol] + H2O [cytosol] + Chenodeoxycholic acid-24glucuronide, CDCA-24G [cytosol] → ADP [cytosol] + H+ [cytosol] + Pi [cytosol] + Chenodeoxycholic acid-24glucuronide, CDCA-24G [extracellular]
   Genes: ABCB11

6770. Glucuronidated bile acid excretion (CDCA-24G)
   ATP [cytosol] + H2O [cytosol] + Chenodeoxycholic acid-24glucuronide, CDCA-24G [cytosol] → ADP [cytosol] + H+ [cytosol] + Pi [cytosol] + Chenodeoxycholic acid-24glucuronide, CDCA-24G [extracellular]
   Genes: ABCC3

6771. Glucuronidated bile acid excretion (CDCA-24G)
   ATP [cytosol] + H2O [cytosol] + Chenodeoxycholic acid-24glucuronide, CDCA-24G [cytosol] → ADP [cytosol] + H+ [cytosol] + Pi [cytosol] + Chenodeoxycholic acid-24glucuronide, CDCA-24G [extracellular]
   Genes: ABCG2

6772. Glucuronidated Compound Transport (CDCA-24G)
   Chenodeoxycholic acid-24glucuronide, CDCA-24G [cytosol] ⇌ Chenodeoxycholic acid-24glucuronide, CDCA-24G [endoplasmic reticulum]

6773. Glucuronidated bile acid excretion (CDCA-3G)
   ATP [cytosol] + H2O [cytosol] + Chenodeoxycholic acid-3glucuronide, CDCA-3G [cytosol] → ADP [cytosol] + H+ [cytosol] + Pi [cytosol] + Chenodeoxycholic acid-3glucuronide, CDCA-3G [extracellular]
   Genes: ABCC2

6774. Glucuronidated bile acid excretion (CDCA-3G)
   ATP [cytosol] + H2O [cytosol] + Chenodeoxycholic acid-3glucuronide, CDCA-3G [cytosol] → ADP [cytosol] + H+ [cytosol] + Pi [cytosol] + Chenodeoxycholic acid-3glucuronide, CDCA-3G [extracellular]
   Genes: ABCB11

6775. Glucuronidated bile acid excretion (CDCA-3G)
   ATP [cytosol] + H2O [cytosol] + Chenodeoxycholic acid-3glucuronide, CDCA-3G [cytosol] → ADP [cytosol] + H+ [cytosol] + Pi [cytosol] + Chenodeoxycholic acid-3glucuronide, CDCA-3G [extracellular]
   Genes: ABCC3

6776. Glucuronidated bile acid excretion (CDCA-3G)
   ATP [cytosol] + H2O [cytosol] + Chenodeoxycholic acid-3glucuronide, CDCA-3G [cytosol] → ADP [cytosol] + H+ [cytosol] + Pi [cytosol] + Chenodeoxycholic acid-3glucuronide, CDCA-3G [extracellular]
   Genes: ABCG2

6777. Glucuronidated Compound Transport (CDCA-3G)
   Chenodeoxycholic acid-3glucuronide, CDCA-3G [cytosol] ⇌ Chenodeoxycholic acid-3glucuronide, CDCA-3G [endoplasmic reticulum]

6778. Glucuronidated bile acid excretion (DCA-24g)
   ATP [cytosol] + H2O [cytosol] + Deoxycholic acid-24glucuronide, CDA-24G [cytosol] → ADP [cytosol] + H+ [cytosol] + Pi [cytosol] + Deoxycholic acid-24glucuronide, CDA-24G [extracellular]
   Genes: ABCC2

6779. Glucuronidated bile acid excretion (DCA-24g)
   ATP [cytosol] + H2O [cytosol] + Deoxycholic acid-24glucuronide, CDA-24G [cytosol] → ADP [cytosol] + H+ [cytosol] + Pi [cytosol] + Deoxycholic acid-24glucuronide, CDA-24G [extracellular]
   Genes: ABCB11

6780. Glucuronidated bile acid excretion (DCA-24g)
   ATP [cytosol] + H2O [cytosol] + Deoxycholic acid-24glucuronide, CDA-24G [cytosol] → ADP [cytosol] + H+ [cytosol] + Pi [cytosol] + Deoxycholic acid-24glucuronide, CDA-24G [extracellular]
   Genes: ABCC3

6781. Glucuronidated bile acid excretion (DCA-24g)
   ATP [cytosol] + H2O [cytosol] + Deoxycholic acid-24glucuronide, CDA-24G [cytosol] → ADP [cytosol] + H+ [cytosol] + Pi [cytosol] + Deoxycholic acid-24glucuronide, CDA-24G [extracellular]
   Genes: ABCG2

6782. Glucuronidated Compound Transport (DCA-24g)
   Deoxycholic acid-24glucuronide, CDA-24G [cytosol] ⇌ Deoxycholic acid-24glucuronide, CDA-24G [endoplasmic reticulum]

6783. Glucuronidated bile acid excretion (DCA-3G)
   ATP [cytosol] + H2O [cytosol] + Deoxycholic acid-3glucuronide, CDA-3G [cytosol] → ADP [cytosol] + H+ [cytosol] + Pi [cytosol] + Deoxycholic acid-3glucuronide, CDA-3G [extracellular]
   Genes: ABCC2

6784. Glucuronidated bile acid excretion (DCA-3G)
   ATP [cytosol] + H2O [cytosol] + Deoxycholic acid-3glucuronide, CDA-3G [cytosol] → ADP [cytosol] + H+ [cytosol] + Pi [cytosol] + Deoxycholic acid-3glucuronide, CDA-3G [extracellular]
   Genes: ABCB11

6785. Glucuronidated bile acid excretion (DCA-3G)
   ATP [cytosol] + H2O [cytosol] + Deoxycholic acid-3glucuronide, CDA-3G [cytosol] → ADP [cytosol] + H+ [cytosol] + Pi [cytosol] + Deoxycholic acid-3glucuronide, CDA-3G [extracellular]
   Genes: ABCC3

6786. Glucuronidated bile acid excretion (DCA-3G)
   ATP [cytosol] + H2O [cytosol] + Deoxycholic acid-3glucuronide, CDA-3G [cytosol] → ADP [cytosol] + H+ [cytosol] + Pi [cytosol] + Deoxycholic acid-3glucuronide, CDA-3G [extracellular]
   Genes: ABCG2

6787. Glucuronidated Compound Transport (DCA-3G)
   Deoxycholic acid-3glucuronide, CDA-3G [cytosol] ⇌ Deoxycholic acid-3glucuronide, CDA-3G [endoplasmic reticulum]

6788. Glucuronidated bile acid excretion (HCA-24G)
   ATP [cytosol] + H2O [cytosol] + Hyocholic acid-24glucuronide, HCA-24G [cytosol] → ADP [cytosol] + H+ [cytosol] + Pi [cytosol] + Hyocholic acid-24glucuronide, HCA-24G [extracellular]
   Genes: ABCC2

6789. Glucuronidated bile acid excretion (HCA-24G)
   ATP [cytosol] + H2O [cytosol] + Hyocholic acid-24glucuronide, HCA-24G [cytosol] → ADP [cytosol] + H+ [cytosol] + Pi [cytosol] + Hyocholic acid-24glucuronide, HCA-24G [extracellular]
   Genes: ABCB11

6790. Glucuronidated bile acid excretion (HCA-24G)
   ATP [cytosol] + H2O [cytosol] + Hyocholic acid-24glucuronide, HCA-24G [cytosol] → ADP [cytosol] + H+ [cytosol] + Pi [cytosol] + Hyocholic acid-24glucuronide, HCA-24G [extracellular]
   Genes: ABCC3

6791. Glucuronidated bile acid excretion (HCA-24G)
   ATP [cytosol] + H2O [cytosol] + Hyocholic acid-24glucuronide, HCA-24G [cytosol] → ADP [cytosol] + H+ [cytosol] + Pi [cytosol] + Hyocholic acid-24glucuronide, HCA-24G [extracellular]
   Genes: ABCG2

6792. Glucuronidated Compound Transport (HCA-24G)
   Hyocholic acid-24glucuronide, HCA-24G [cytosol] ⇌ Hyocholic acid-24glucuronide, HCA-24G [endoplasmic reticulum]

6793. Glucuronidated bile acid excretion (HCA-6G)
   ATP [cytosol] + H2O [cytosol] + Hyocholic acid-6glucuronide, HCA-6G [cytosol] → ADP [cytosol] + H+ [cytosol] + Pi [cytosol] + Hyocholic acid-6glucuronide, HCA-6G [extracellular]
   Genes: ABCC2

6794. Glucuronidated bile acid excretion (HCA-6G)
   ATP [cytosol] + H2O [cytosol] + Hyocholic acid-6glucuronide, HCA-6G [cytosol] → ADP [cytosol] + H+ [cytosol] + Pi [cytosol] + Hyocholic acid-6glucuronide, HCA-6G [extracellular]
   Genes: ABCB11

6795. Glucuronidated bile acid excretion (HCA-6G)
   ATP [cytosol] + H2O [cytosol] + Hyocholic acid-6glucuronide, HCA-6G [cytosol] → ADP [cytosol] + H+ [cytosol] + Pi [cytosol] + Hyocholic acid-6glucuronide, HCA-6G [extracellular]
   Genes: ABCC3

6796. Glucuronidated bile acid excretion (HCA-6G)
   ATP [cytosol] + H2O [cytosol] + Hyocholic acid-6glucuronide, HCA-6G [cytosol] → ADP [cytosol] + H+ [cytosol] + Pi [cytosol] + Hyocholic acid-6glucuronide, HCA-6G [extracellular]
   Genes: ABCG2

6797. Glucuronidated Compound Transport (HCA-6G)
   Hyocholic acid-6glucuronide, HCA-6G [cytosol] ⇌ Hyocholic acid-6glucuronide, HCA-6G [endoplasmic reticulum]

6798. Glucuronidated bile acid excretion (HDCA-24G)
   ATP [cytosol] + H2O [cytosol] + Hyodeoxycholic acid-24glucuronide, HDCA-24G [cytosol] → ADP [cytosol] + H+ [cytosol] + Pi [cytosol] + Hyodeoxycholic acid-24glucuronide, HDCA-24G [extracellular]
   Genes: ABCC2

6799. Glucuronidated bile acid excretion (HDCA-24G)
   ATP [cytosol] + H2O [cytosol] + Hyodeoxycholic acid-24glucuronide, HDCA-24G [cytosol] → ADP [cytosol] + H+ [cytosol] + Pi [cytosol] + Hyodeoxycholic acid-24glucuronide, HDCA-24G [extracellular]
   Genes: ABCB11

6800. Glucuronidated bile acid excretion (HDCA-24G)
   ATP [cytosol] + H2O [cytosol] + Hyodeoxycholic acid-24glucuronide, HDCA-24G [cytosol] → ADP [cytosol] + H+ [cytosol] + Pi [cytosol] + Hyodeoxycholic acid-24glucuronide, HDCA-24G [extracellular]
   Genes: ABCC3

6801. Glucuronidated bile acid excretion (HDCA-24G)
   ATP [cytosol] + H2O [cytosol] + Hyodeoxycholic acid-24glucuronide, HDCA-24G [cytosol] → ADP [cytosol] + H+ [cytosol] + Pi [cytosol] + Hyodeoxycholic acid-24glucuronide, HDCA-24G [extracellular]
   Genes: ABCG2

6802. Glucuronidated Compound Transport (HDCA-24G)
   Hyodeoxycholic acid-24glucuronide, HDCA-24G [cytosol] ⇌ Hyodeoxycholic acid-24glucuronide, HDCA-24G [endoplasmic reticulum]

6803. Glucuronidated bile acid excretion (HDCA-6G)
   ATP [cytosol] + H2O [cytosol] + Hyodeoxycholic acid-6glucuronide, HDCA-6G [cytosol] → ADP [cytosol] + H+ [cytosol] + Pi [cytosol] + Hyodeoxycholic acid-6glucuronide, HDCA-6G [extracellular]
   Genes: ABCC2

6804. Glucuronidated bile acid excretion (HDCA-6G)
   ATP [cytosol] + H2O [cytosol] + Hyodeoxycholic acid-6glucuronide, HDCA-6G [cytosol] → ADP [cytosol] + H+ [cytosol] + Pi [cytosol] + Hyodeoxycholic acid-6glucuronide, HDCA-6G [extracellular]
   Genes: ABCB11

6805. Glucuronidated bile acid excretion (HDCA-6G)
   ATP [cytosol] + H2O [cytosol] + Hyodeoxycholic acid-6glucuronide, HDCA-6G [cytosol] → ADP [cytosol] + H+ [cytosol] + Pi [cytosol] + Hyodeoxycholic acid-6glucuronide, HDCA-6G [extracellular]
   Genes: ABCC3

6806. Glucuronidated bile acid excretion (HDCA-6G)
   ATP [cytosol] + H2O [cytosol] + Hyodeoxycholic acid-6glucuronide, HDCA-6G [cytosol] → ADP [cytosol] + H+ [cytosol] + Pi [cytosol] + Hyodeoxycholic acid-6glucuronide, HDCA-6G [extracellular]
   Genes: ABCG2

6807. Glucuronidated Compound Transport (HDCA-6G)
   Hyodeoxycholic acid-6glucuronide, HDCA-6G [cytosol] ⇌ Hyodeoxycholic acid-6glucuronide, HDCA-6G [endoplasmic reticulum]

6808. Glucuronidated bile acid excretion (LCA-24G)
   ATP [cytosol] + H2O [cytosol] + Lithocholic acid-24glucuronide, CDCA-24G [cytosol] → ADP [cytosol] + H+ [cytosol] + Pi [cytosol] + Lithocholic acid-24glucuronide, CDCA-24G [extracellular]
   Genes: ABCC2

6809. Glucuronidated bile acid excretion (LCA-24G)
   ATP [cytosol] + H2O [cytosol] + Lithocholic acid-24glucuronide, CDCA-24G [cytosol] → ADP [cytosol] + H+ [cytosol] + Pi [cytosol] + Lithocholic acid-24glucuronide, CDCA-24G [extracellular]
   Genes: ABCB11

6810. Glucuronidated bile acid excretion (LCA-24G)
   ATP [cytosol] + H2O [cytosol] + Lithocholic acid-24glucuronide, CDCA-24G [cytosol] → ADP [cytosol] + H+ [cytosol] + Pi [cytosol] + Lithocholic acid-24glucuronide, CDCA-24G [extracellular]
   Genes: ABCC3

6811. Glucuronidated bile acid excretion (LCA-24G)
   ATP [cytosol] + H2O [cytosol] + Lithocholic acid-24glucuronide, CDCA-24G [cytosol] → ADP [cytosol] + H+ [cytosol] + Pi [cytosol] + Lithocholic acid-24glucuronide, CDCA-24G [extracellular]
   Genes: ABCG2

6812. Glucuronidated Compound Transport (LCA-24G)
   Lithocholic acid-24glucuronide, CDCA-24G [cytosol] ⇌ Lithocholic acid-24glucuronide, CDCA-24G [endoplasmic reticulum]

6813. Glucuronidated bile acid excretion (LCA-3G)
   ATP [cytosol] + H2O [cytosol] + Lithocholic acid-3glucuronide, CDCA-3G [cytosol] → ADP [cytosol] + H+ [cytosol] + Pi [cytosol] + Lithocholic acid-3glucuronide, CDCA-3G [extracellular]
   Genes: ABCC2

6814. Glucuronidated bile acid excretion (LCA-3G)
   ATP [cytosol] + H2O [cytosol] + Lithocholic acid-3glucuronide, CDCA-3G [cytosol] → ADP [cytosol] + H+ [cytosol] + Pi [cytosol] + Lithocholic acid-3glucuronide, CDCA-3G [extracellular]
   Genes: ABCB11

6815. Glucuronidated bile acid excretion (LCA-3G)
   ATP [cytosol] + H2O [cytosol] + Lithocholic acid-3glucuronide, CDCA-3G [cytosol] → ADP [cytosol] + H+ [cytosol] + Pi [cytosol] + Lithocholic acid-3glucuronide, CDCA-3G [extracellular]
   Genes: ABCC3

6816. Glucuronidated bile acid excretion (LCA-3G)
   ATP [cytosol] + H2O [cytosol] + Lithocholic acid-3glucuronide, CDCA-3G [cytosol] → ADP [cytosol] + H+ [cytosol] + Pi [cytosol] + Lithocholic acid-3glucuronide, CDCA-3G [extracellular]
   Genes: ABCG2

6817. Glucuronidated Compound Transport (LCA-3G)
   Lithocholic acid-3glucuronide, CDCA-3G [cytosol] ⇌ Lithocholic acid-3glucuronide, CDCA-3G [endoplasmic reticulum]

6818. Bile salt transport (hyodeoxycholic acid)
   hyodeoxycholate [cytosol] ⇌ hyodeoxycholate [endoplasmic reticulum]

6819. uptake of 1-OH-midazolam-glucuronide into hepatocytes
   1'-OH-midazolam-glucuronide [extracellular] ⇌ 1'-OH-midazolam-glucuronide [cytosol]

6820. 1HMDGLUCitr
   1'-OH-midazolam-glucuronide [endoplasmic reticulum] ⇌ 1'-OH-midazolam-glucuronide [cytosol]

6821. release of 3-hydroxy-lovastatin acid form into bile
   ATP [cytosol] + H2O [cytosol] + 3''-hydroxy-lovastatin acid form [cytosol] → ADP [cytosol] + H+ [cytosol] + Pi [cytosol] + 3''-hydroxy-lovastatin acid form [extracellular]

6822. efflux of 3-S-hydroxy-pravastatin-tetranor into bile
   ATP [cytosol] + H2O [cytosol] + 3'-S-hydroxy-pravastatin-tetranor [cytosol] → ADP [cytosol] + H+ [cytosol] + Pi [cytosol] + 3'-S-hydroxy-pravastatin-tetranor [extracellular]
   Genes: ABCC2

6823. exit of 3-S-hydroxy-pravastatin-tetranor into hepatic vein
   3'-S-hydroxy-pravastatin-tetranor [cytosol] ⇌ 3'-S-hydroxy-pravastatin-tetranor [extracellular]

6824. efflux of 3-S-hydroxy-pravastatin-tetranor into bile
   ATP [cytosol] + H2O [cytosol] + 3'-S-hydroxy-pravastatin-tetranor [cytosol] → ADP [cytosol] + H+ [cytosol] + Pi [cytosol] + 3'-S-hydroxy-pravastatin-tetranor [extracellular]
   Genes: ABCB11

6825. efflux of 3-S-hydroxy-pravastatin-tetranor into bile
   ATP [cytosol] + H2O [cytosol] + 3'-S-hydroxy-pravastatin-tetranor [cytosol] → ADP [cytosol] + H+ [cytosol] + Pi [cytosol] + 3'-S-hydroxy-pravastatin-tetranor [extracellular]
   Genes: ABCG2

6826. efflux of 3-hydroxy-simvastatin-acid form into bile
   ATP [cytosol] + H2O [cytosol] + 3'-hydroxy-simvastatin-acid form [cytosol] → ADP [cytosol] + H+ [cytosol] + Pi [cytosol] + 3'-hydroxy-simvastatin-acid form [extracellular]

6827. efflux of 3-OH-acetaminophen into hepatic vein
   ATP [cytosol] + H2O [cytosol] + 3-hydroxy-acetaminophen [cytosol] → ADP [cytosol] + H+ [cytosol] + Pi [cytosol] + 3-hydroxy-acetaminophen [extracellular]

6828. exit of 5-hydroxy-fluvastatin-glucuronide into hepatic vein for excretion in urine
   5-hydroxy-fluvastatin-glucuronide [cytosol] ⇌ 5-hydroxy-fluvastatin-glucuronide [extracellular]

6829. efflux of 6-beta-carboxy-simvastatin-acid form into bile
   ATP [cytosol] + H2O [cytosol] + 6'-beta-carboxy-simvastatin-acid form [cytosol] → ADP [cytosol] + H+ [cytosol] + Pi [cytosol] + 6'-beta-carboxy-simvastatin-acid form [extracellular]

6830. uptake of 6-beta-hydroxy-lovastatin by hepatocytes
   6'-beta-hydroxy-lovastatin lactone form [extracellular] ⇌ 6'-beta-hydroxy-lovastatin lactone form [cytosol]

6831. 6HLVSTitr
   6'-beta-hydroxy-lovastatin lactone form [endoplasmic reticulum] ⇌ 6'-beta-hydroxy-lovastatin lactone form [cytosol]

6832. efflux of 6-beta-hydroxy-methyl-simvastatin-acid into bile
   ATP [cytosol] + H2O [cytosol] + 6'-beta-hydroxy-methyl-simvastatin-acid form [cytosol] → ADP [cytosol] + H+ [cytosol] + Pi [cytosol] + 6'-beta-hydroxy-methyl-simvastatin-acid form [extracellular]

6833. efflux of 6-beta-hydroxy simvastatin acid into bile
   ATP [cytosol] + H2O [cytosol] + 6'-beta-hydroxy simvastatin acid [cytosol] → ADP [cytosol] + H+ [cytosol] + Pi [cytosol] + 6'-beta-hydroxy simvastatin acid [extracellular]

6834. uptake of 6-exomethylene-lovastatin by hepatocytes
   6'-exomethylene-lovastatin lactone form [extracellular] ⇌ 6'-exomethylene-lovastatin lactone form [cytosol]

6835. 6MELVSTitr
   6'-exomethylene-lovastatin lactone form [endoplasmic reticulum] ⇌ 6'-exomethylene-lovastatin lactone form [cytosol]

6836. exit of 6-hydroxy-fluvastatin-glucuronide into hepatic vein for excretion in urine
   6-hydroxy-fluvastatin-glucuronide [cytosol] ⇌ 6-hydroxy-fluvastatin-glucuronide [extracellular]

6837. efflux of 6-hydroxy-fluvastatin into bile for excretion into faeces
   ATP [cytosol] + H2O [cytosol] + 6-hydroxy-fluvastatin [cytosol] → ADP [cytosol] + H+ [cytosol] + Pi [cytosol] + 6-hydroxy-fluvastatin [extracellular]

6838. uptake of allopurinol by the enterocytes
   H+ [extracellular] + allopurinol [extracellular] → H+ [cytosol] + allopurinol [cytosol]
   Genes: SLC28A3

6839. uptake of allopurinol by the hepatocytes
   allopurinol [extracellular] ⇌ allopurinol [cytosol]
   Genes: SLC22A7

6840. uptake of allopurinol by the enterocytes
   Na+ [extracellular] + allopurinol [extracellular] → Na+ [cytosol] + allopurinol [cytosol]
   Genes: SLC28A2

6841. uptake of allopurinol by the enterocytes
   Na+ [extracellular] + allopurinol [extracellular] → Na+ [cytosol] + allopurinol [cytosol]
   Genes: SLC28A1

6842. uptake of allopurinol by the enterocytes
   Na+ [extracellular] + allopurinol [extracellular] → Na+ [cytosol] + allopurinol [cytosol]
   Genes: SLC28A3

6843. efflux of AM1A4N-cyclosporine into bile
   ATP [cytosol] + H2O [cytosol] + AM1A4N (cyclosporine) [cytosol] → ADP [cytosol] + H+ [cytosol] + Pi [cytosol] + AM1A4N (cyclosporine) [extracellular]

6844. efflux of AM1Ac-cyclosporine into hepatic vein
   AM1Ac (cyclosporine) [cytosol] ⇌ AM1Ac (cyclosporine) [extracellular]

6845. efflux of AM1AL-cyclosporine into bile
   ATP [cytosol] + H2O [cytosol] + AM1AL (cyclosporine) [cytosol] → ADP [cytosol] + H+ [cytosol] + Pi [cytosol] + AM1AL (cyclosporine) [extracellular]

6846. efflux of AM1AL (cyclosporine) into portal blood
   AM1AL (cyclosporine) [cytosol] ⇌ AM1AL (cyclosporine) [extracellular]

6847. efflux of AM1c4N9-cyclosporine into bile
   ATP [cytosol] + H2O [cytosol] + AM1c4N9 (cyclosporine) [cytosol] → ADP [cytosol] + H+ [cytosol] + Pi [cytosol] + AM1c4N9 (cyclosporine) [extracellular]

6848. efflux of AM1c-glucuronide into bile
   ATP [cytosol] + H2O [cytosol] + AM1c-glucuronide (cyclosporine) [cytosol] → ADP [cytosol] + H+ [cytosol] + Pi [cytosol] + AM1c-glucuronide (cyclosporine) [extracellular]

6849. efflux of AM4N-cyclosporine into bile
   ATP [cytosol] + H2O [cytosol] + AM4N (cyclosporine) [cytosol] → ADP [cytosol] + H+ [cytosol] + Pi [cytosol] + AM4N (cyclosporine) [extracellular]

6850. efflux of AM4N (cyclosporine) into portal blood
   AM4N (cyclosporine) [cytosol] ⇌ AM4N (cyclosporine) [extracellular]

6851. release of S-carboxy ibuprofen glucuronide into hepatic vein
   S-carboxy ibuprofen glucuronide [cytosol] ⇌ S-carboxy ibuprofen glucuronide [extracellular]

6852. release of R-carboxy ibuprofen into hepatic vein
   R-carboxy ibuprofen [cytosol] ⇌ R-carboxy ibuprofen [extracellular]

6853. release of S-carboxy ibuprofen into hepatic vein
   S-carboxy ibuprofen [cytosol] ⇌ S-carboxy ibuprofen [extracellular]

6854. exit of cerivastatin-M1 into hepatic vein
   cerivastatin-M1 [cytosol] ⇌ cerivastatin-M1 [extracellular]

6855. efflux of cerivastatin-M1 into bile
   ATP [cytosol] + H2O [cytosol] + cerivastatin-M1 [cytosol] → ADP [cytosol] + H+ [cytosol] + Pi [cytosol] + cerivastatin-M1 [extracellular]
   Genes: ABCG2

6856. efflux of cerivastatin-M23 into bile
   ATP [cytosol] + H2O [cytosol] + cerivastatin-M23 [cytosol] → ADP [cytosol] + H+ [cytosol] + Pi [cytosol] + cerivastatin-M23 [extracellular]
   Genes: ABCG2

6857. exit of cerivastatin-M23 into hepatic vein
   cerivastatin-M23 [cytosol] ⇌ cerivastatin-M23 [extracellular]

6858. efflux of cyclosporine-sulphate into bile
   ATP [cytosol] + H2O [cytosol] + cyclosporine-sulphate [cytosol] → ADP [cytosol] + H+ [cytosol] + Pi [cytosol] + cyclosporine-sulphate [extracellular]

6859. efflux of cyclosporine-sulphate into hepatic vein
   cyclosporine-sulphate [cytosol] ⇌ cyclosporine-sulphate [extracellular]

6860. exit of deoxy-fluvastatin-dinor into hepatic vein for excretion in urine
   deoxy-fluvastatin-dinor [cytosol] ⇌ deoxy-fluvastatin-dinor [extracellular]

6861. efflux of N-desisopropyl-fluvastatin into bile for excretion into faeces
   ATP [cytosol] + H2O [cytosol] + N-desisopropyl-fluvastatin [cytosol] → ADP [cytosol] + H+ [cytosol] + Pi [cytosol] + N-desisopropyl-fluvastatin [extracellular]

6862. excretion of dehydro-gliclazide into bile
   ATP [cytosol] + H2O [cytosol] + dehydro-gliclazide [cytosol] → ADP [cytosol] + H+ [cytosol] + Pi [cytosol] + dehydro-gliclazide [extracellular]

6863. excretion of dehydro-gliclazide into hepatic vein
   dehydro-gliclazide [cytosol] ⇌ dehydro-gliclazide [extracellular]

6864. efflux of 31-O-Desmethyl,19-Hydroxy,37, 39-Epoxy-tacrolimus into bile
   ATP [cytosol] + H2O [cytosol] + 31-O-Desmethyl,19-Hydroxy,37, 39-Epoxy-tacrolimus [cytosol] → ADP [cytosol] + H+ [cytosol] + Pi [cytosol] + 31-O-Desmethyl,19-Hydroxy,37, 39-Epoxy-tacrolimus [extracellular]

6865. exit of 31-O-Desmethyl,19-Hydroxy,37, 39-Epoxy-tacrolimus into hepatic vein
   31-O-Desmethyl,19-Hydroxy,37, 39-Epoxy-tacrolimus [cytosol] → 31-O-Desmethyl,19-Hydroxy,37, 39-Epoxy-tacrolimus [extracellular]

6866. exit of des-isopropyl-dihydro-fluvastatin-tetranor-glucuronide into hepatic vein for excretion in urine
   des-isopropyl-dihydro-fluvastatin-tetranor-glucuronide [cytosol] ⇌ des-isopropyl-dihydro-fluvastatin-tetranor-glucuronide [extracellular]

6867. exit of des-isopropyl-dihydro-fluvastatin-tetranor into hepatic vein for excretion in urine
   des-isopropyl-dihydro-fluvastatin-tetranor [cytosol] ⇌ des-isopropyl-dihydro-fluvastatin-tetranor [extracellular]

6868. efflux of glucuronide-conjugate of 3-methoxy-acetaminophen into hepatic vein
   ATP [cytosol] + H2O [cytosol] + glucuronide-conjugate of 3-methoxy-acetaminophen [cytosol] → ADP [cytosol] + H+ [cytosol] + Pi [cytosol] + glucuronide-conjugate of 3-methoxy-acetaminophen [extracellular]

6869. efflux of glucuronide-thiomethyl-acetaminophen conjugate into hepatic vein
   ATP [cytosol] + H2O [cytosol] + glucuronide-thiomethyl-acetaminophen conjugate [cytosol] → ADP [cytosol] + H+ [cytosol] + Pi [cytosol] + glucuronide-thiomethyl-acetaminophen conjugate [extracellular]

6870. release of 3-hydroxy-iso-delta-4,5-hydroxy acid form of lovastatin into bile
   ATP [cytosol] + H2O [cytosol] + 3'-hydroxy-iso-delta-4',5'-hydroxy acid form of lovastatin [cytosol] → ADP [cytosol] + H+ [cytosol] + Pi [cytosol] + 3'-hydroxy-iso-delta-4',5'-hydroxy acid form of lovastatin [extracellular]
   Genes: ABCB1

6871. efflux of Losartan-N1-glucuronide into hepatic vein
   Losartan-N1-glucuronide [cytosol] ⇌ Losartan-N1-glucuronide [extracellular]

6872. efflux of Losartan-M1 into hepatic vein
   Losartan-M1 [cytosol] ⇌ Losartan-M1 [extracellular]

6873. efflux of Losartan-M2 into hepatic vein
   Losartan-M2 [cytosol] ⇌ Losartan-M2 [extracellular]

6874. efflux of Losartan-M4 (glucuronide derivative) into hepatic vein
   Losartan-M4 (glucuronide derivative) [cytosol] ⇌ Losartan-M4 (glucuronide derivative) [extracellular]

6875. efflux of Losartan-M5 into hepatic vein
   Losartan-M5 [cytosol] ⇌ Losartan-M5 [extracellular]

6876. efflux of lovastatin acid by P-gp from the enterocytes into lumen, EC 3.6.3.44
   ATP [cytosol] + H2O [cytosol] + lovastatin-hydroxyacid form [cytosol] → ADP [cytosol] + H+ [cytosol] + Pi [cytosol] + lovastatin-hydroxyacid form [extracellular]
   Genes: ABCB1

6877. efflux of N-desmethyl-rosuvastatin into bile
   ATP [cytosol] + H2O [cytosol] + N-desmethyl-rosuvastatin [cytosol] → ADP [cytosol] + H+ [cytosol] + Pi [cytosol] + N-desmethyl-rosuvastatin [extracellular]
   Genes: ABCG2

6878. exit of lactone form of nifedipine into portal vein
   lactone form of nifedipine [cytosol] ⇌ lactone form of nifedipine [extracellular]

6879. exit of nitropyridine metabolite of nifedipine into portal vein
   Nitropyridine metabolite of nifedipine [cytosol] ⇌ Nitropyridine metabolite of nifedipine [extracellular]

6880. release of oxypurinol-1-riboside into hepatic vein
   oxypurinol-1-riboside [cytosol] ⇌ oxypurinol-1-riboside [extracellular]

6881. release of oxypurinol-7-riboside into hepatic vein
   oxypurinol-7-riboside [cytosol] ⇌ oxypurinol-7-riboside [extracellular]

6882. exit of des-isoproylpropionic-acid-fluvastatin into hepatic vein
   des-isoproylpropionic-acid-fluvastatin [cytosol] ⇌ des-isoproylpropionic-acid-fluvastatin [extracellular]

6883. efflux of pitavastatin-M3 into bile
   ATP [cytosol] + H2O [cytosol] + pitavastatin-M3 [cytosol] → ADP [cytosol] + H+ [cytosol] + Pi [cytosol] + pitavastatin-M3 [extracellular]
   Genes: ABCG2

6884. efflux of rosuvastatin-5S-lactone into bile
   ATP [cytosol] + H2O [cytosol] + rosuvastatin-5S-lactone [cytosol] → ADP [cytosol] + H+ [cytosol] + Pi [cytosol] + rosuvastatin-5S-lactone [extracellular]
   Genes: ABCG2

6885. efflux of sulphate-conjugate-3-methoxy-acetaminophen into hepatic vein
   ATP [cytosol] + H2O [cytosol] + sulphate-conjugate-3-methoxy-acetaminophen [cytosol] → ADP [cytosol] + H+ [cytosol] + Pi [cytosol] + sulphate-conjugate-3-methoxy-acetaminophen [extracellular]

6886. efflux of simvastatin dihydroxy acid form into bile
   ATP [cytosol] + H2O [cytosol] + simvastatin dihydroxy acid form [cytosol] → ADP [cytosol] + H+ [cytosol] + Pi [cytosol] + simvastatin dihydroxy acid form [extracellular]
   Genes: ABCB1

6887. efflux of simvastatin dihydroxy acid form into hepatic vein
   simvastatin dihydroxy acid form [cytosol] ⇌ simvastatin dihydroxy acid form [extracellular]

6888. efflux of sulphate-thiomethyl-acetaminophen conjugate into hepatic vein
   ATP [cytosol] + H2O [cytosol] + sulphate-conjugate of thiomethyl-acetaminophen [cytosol] → ADP [cytosol] + H+ [cytosol] + Pi [cytosol] + sulphate-conjugate of thiomethyl-acetaminophen [extracellular]

6889. efflux of acetaminophen-sulphate into hepatic vein
   ATP [cytosol] + H2O [cytosol] + sulphate-conjugate-acetaminophen [cytosol] → ADP [cytosol] + H+ [cytosol] + Pi [cytosol] + sulphate-conjugate-acetaminophen [extracellular]
   Genes: ABCC3

6890. efflux of acetaminophen-sulphate into hepatic vein
   ATP [cytosol] + H2O [cytosol] + sulphate-conjugate-acetaminophen [cytosol] → ADP [cytosol] + H+ [cytosol] + Pi [cytosol] + sulphate-conjugate-acetaminophen [extracellular]
   Genes: ABCC4

6891. release of taurine conjugate of S-ibuprofen into hepatic vein
   taurine conjugate of S-ibuprofen [cytosol] ⇌ taurine conjugate of S-ibuprofen [extracellular]

6892. exit of threo-isomer of fluvastain into hepatic vein for excretion in urine
   threo-isomer of fluvastain [cytosol] ⇌ threo-isomer of fluvastain [extracellular]

6893. efflux of thiomethyl-sulphoxide-acetaminophen-glucuronide into hepatic vein
   ATP [cytosol] + H2O [cytosol] + thiomethyl-sulphoxide-acetaminophen-glucuronide [cytosol] → ADP [cytosol] + H+ [cytosol] + Pi [cytosol] + thiomethyl-sulphoxide-acetaminophen-glucuronide [extracellular]

6894. efflux of thiomethyl-sulphoxide-acetaminophen-sulphate into hepatic vein
   ATP [cytosol] + H2O [cytosol] + thiomethyl-sulphoxide-acetaminophen-sulphate [cytosol] → ADP [cytosol] + H+ [cytosol] + Pi [cytosol] + thiomethyl-sulphoxide-acetaminophen-sulphate [extracellular]

6895. 12HTACRitr
   12-HT or M-VI, 12-hydroxy tacrolimus [endoplasmic reticulum] ⇌ 12-HT or M-VI, 12-hydroxy tacrolimus [cytosol]

6896. efflux of 12-hydroxy tacrolimus into intestinal lumen by ABC transporter
   ATP [cytosol] + 12-HT or M-VI, 12-hydroxy tacrolimus [cytosol] + H2O [cytosol] → ADP [cytosol] + 12-HT or M-VI, 12-hydroxy tacrolimus [extracellular] + H+ [cytosol] + Pi [cytosol]

6897. exit of 12-hydroxy tacrolimus into portal blood
   12-HT or M-VI, 12-hydroxy tacrolimus [cytosol] ⇌ 12-HT or M-VI, 12-hydroxy tacrolimus [extracellular]

6898. 13HTACRitr
   13,31-O-Didesmethyl-tacrolimus [endoplasmic reticulum] ⇌ 13,31-O-Didesmethyl-tacrolimus [cytosol]

6899. efflux of 13,31-O-Didesmethyl-tacrolimus into bile
   ATP [cytosol] + 13,31-O-Didesmethyl-tacrolimus [cytosol] + H2O [cytosol] → ADP [cytosol] + 13,31-O-Didesmethyl-tacrolimus [extracellular] + H+ [cytosol] + Pi [cytosol]

6900. exit of 13,31-O-Didesmethyl-tacrolimus into hepatic vein
   13,31-O-Didesmethyl-tacrolimus [cytosol] → 13,31-O-Didesmethyl-tacrolimus [extracellular]

6901. 14HMDZitr
   1,4-Dihydroxy-midazolam [endoplasmic reticulum] ⇌ 1,4-Dihydroxy-midazolam [cytosol]

6902. efflux of 1,4-Dihydroxy-midazolam into hepatic vein
   1,4-Dihydroxy-midazolam [cytosol] ⇌ 1,4-Dihydroxy-midazolam [extracellular]

6903. 1513TACRitr
   13,15-O-didesmethyl tacrolimus [endoplasmic reticulum] ⇌ 13,15-O-didesmethyl tacrolimus [cytosol]

6904. efflux of 13,15-O-didesmethyl tacrolimus into intestinal lumen by ABC transporter
   ATP [cytosol] + 13,15-O-didesmethyl tacrolimus [cytosol] + H2O [cytosol] → ADP [cytosol] + 13,15-O-didesmethyl tacrolimus [extracellular] + H+ [cytosol] + Pi [cytosol]

6905. exit of 13,15-O-didesmethyl tacrolimus into portal blood
   13,15-O-didesmethyl tacrolimus [cytosol] ⇌ 13,15-O-didesmethyl tacrolimus [extracellular]

6906. 1531TACRitr
   15,31-O-Didesmethyl-tacrolimus [endoplasmic reticulum] ⇌ 15,31-O-Didesmethyl-tacrolimus [cytosol]

6907. efflux of 15, 31-O-Didesmethyl-tacrolimus into bile
   ATP [cytosol] + 15,31-O-Didesmethyl-tacrolimus [cytosol] + H2O [cytosol] → ADP [cytosol] + 15,31-O-Didesmethyl-tacrolimus [extracellular] + H+ [cytosol] + Pi [cytosol]

6908. exit of 15, 31-O-Didesmethyl-tacrolimus into hepatic vein
   15,31-O-Didesmethyl-tacrolimus [cytosol] → 15,31-O-Didesmethyl-tacrolimus [extracellular]

6909. 1HIBUP_Sitr
   1-hydroxy S-ibuprofen [endoplasmic reticulum] ⇌ 1-hydroxy S-ibuprofen [cytosol]

6910. release of 1-hydroxy-ibuprofen into hepatic vein
   1-hydroxy S-ibuprofen [cytosol] ⇌ 1-hydroxy S-ibuprofen [extracellular]

6911. 1HIBUPGLUitr
   1-hydroxy S-ibuprofen-glucuronide [endoplasmic reticulum] ⇌ 1-hydroxy S-ibuprofen-glucuronide [cytosol]

6912. release of 1-hydroxy S-ibuprofen-glucuronide into hepatic vein
   1-hydroxy S-ibuprofen-glucuronide [cytosol] ⇌ 1-hydroxy S-ibuprofen-glucuronide [extracellular]

6913. 2HATVACIDGLUCitr
   2-hydroxy-atorvastatin-acyl-glucuronide [endoplasmic reticulum] ⇌ 2-hydroxy-atorvastatin-acyl-glucuronide [cytosol]

6914. efflux of 2-hydroxy-atorvastatin-acyl-glucuronide into bile
   ATP [cytosol] + H2O [cytosol] + 2-hydroxy-atorvastatin-acyl-glucuronide [cytosol] → ADP [cytosol] + H+ [cytosol] + Pi [cytosol] + 2-hydroxy-atorvastatin-acyl-glucuronide [extracellular]
   Genes: ABCC2

6915. efflux of 2-hydroxy-atorvastatin-acyl-glucuronide into bile
   ATP [cytosol] + H2O [cytosol] + 2-hydroxy-atorvastatin-acyl-glucuronide [cytosol] → ADP [cytosol] + H+ [cytosol] + Pi [cytosol] + 2-hydroxy-atorvastatin-acyl-glucuronide [extracellular]
   Genes: ABCB1

6916. 2HATVLACGLUCitr
   2-hydroxy-atorvastatin-lactone-glucuronide [endoplasmic reticulum] ⇌ 2-hydroxy-atorvastatin-lactone-glucuronide [cytosol]

6917. efflux of 2-hydroxy-atorvastatin-lactone-glucuronide into bile
   ATP [cytosol] + H2O [cytosol] + 2-hydroxy-atorvastatin-lactone-glucuronide [cytosol] → ADP [cytosol] + H+ [cytosol] + Pi [cytosol] + 2-hydroxy-atorvastatin-lactone-glucuronide [extracellular]
   Genes: ABCC2

6918. efflux of 2-hydroxy-atorvastatin-lactone-glucuronide into bile
   ATP [cytosol] + H2O [cytosol] + 2-hydroxy-atorvastatin-lactone-glucuronide [cytosol] → ADP [cytosol] + H+ [cytosol] + Pi [cytosol] + 2-hydroxy-atorvastatin-lactone-glucuronide [extracellular]
   Genes: ABCB1

6919. 2HIBUP_Ritr
   2-hydroxy-R-ibuprofen [endoplasmic reticulum] ⇌ 2-hydroxy-R-ibuprofen [cytosol]

6920. release of R-2-hydroxy-ibuprofen into hepatic vein
   2-hydroxy-R-ibuprofen [cytosol] ⇌ 2-hydroxy-R-ibuprofen [extracellular]

6921. 2HIBUP_Sitr
   2-hydroxy-S-ibuprofen [endoplasmic reticulum] ⇌ 2-hydroxy-S-ibuprofen [cytosol]

6922. release of S-2-hydroxy-ibuprofen into hepatic vein
   2-hydroxy-S-ibuprofen [cytosol] ⇌ 2-hydroxy-S-ibuprofen [extracellular]

6923. 2HIBUPGLUC_Sitr
   2-hydroxy S-ibuprofen-glucuronide [endoplasmic reticulum] ⇌ 2-hydroxy S-ibuprofen-glucuronide [cytosol]

6924. release of 2-hydroxy S-ibuprofen-glucuronide into hepatic vein
   2-hydroxy S-ibuprofen-glucuronide [cytosol] ⇌ 2-hydroxy S-ibuprofen-glucuronide [extracellular]

6925. 35DHPVSitr
   3'-alpha,5'beta-dihydroxy-pravastatin / 3'-alpha5'beta6'beta-trihydroxy pravastatin [endoplasmic reticulum] ⇌ 3'-alpha,5'beta-dihydroxy-pravastatin / 3'-alpha5'beta6'beta-trihydroxy pravastatin [cytosol]

6926. 3-alpha-5-beta-dihydroxy pravastatin exit into portal blood
   3'-alpha,5'beta-dihydroxy-pravastatin / 3'-alpha5'beta6'beta-trihydroxy pravastatin [cytosol] ⇌ 3'-alpha,5'beta-dihydroxy-pravastatin / 3'-alpha5'beta6'beta-trihydroxy pravastatin [extracellular]

6927. uptake of 3-alpha-5-beta-dihydroxy pravastatin by hepatocytes
   HCO3- [cytosol] + 3'-alpha,5'beta-dihydroxy-pravastatin / 3'-alpha5'beta6'beta-trihydroxy pravastatin [extracellular] → HCO3- [extracellular] + 3'-alpha,5'beta-dihydroxy-pravastatin / 3'-alpha5'beta6'beta-trihydroxy pravastatin [cytosol]
   Genes: SLCO1B1

6928. uptake of 3-alpha-5-beta-dihydroxy pravastatin by hepatocytes
   HCO3- [cytosol] + 3'-alpha,5'beta-dihydroxy-pravastatin / 3'-alpha5'beta6'beta-trihydroxy pravastatin [extracellular] → HCO3- [extracellular] + 3'-alpha,5'beta-dihydroxy-pravastatin / 3'-alpha5'beta6'beta-trihydroxy pravastatin [cytosol]
   Genes: SLCO2B1

6929. 35DSMVitr
   3',5'-dihydrodiol-simvastatin-lactone form [endoplasmic reticulum] ⇌ 3',5'-dihydrodiol-simvastatin-lactone form [cytosol]

6930. efflux of 3,5-dihydrodiol-simvastatin-lactone form into bile
   ATP [cytosol] + H2O [cytosol] + 3',5'-dihydrodiol-simvastatin-lactone form [cytosol] → ADP [cytosol] + H+ [cytosol] + Pi [cytosol] + 3',5'-dihydrodiol-simvastatin-lactone form [extracellular]

6931. 3HIBUP_Ritr
   3-hydroxy R-ibuprofen [endoplasmic reticulum] ⇌ 3-hydroxy R-ibuprofen [cytosol]

6932. release of R-3-hydroxy-ibuprofen into hepatic vein
   3-hydroxy R-ibuprofen [cytosol] ⇌ 3-hydroxy R-ibuprofen [extracellular]

6933. 3HIBUPGLUC_Sitr
   3-hydroxy S-ibuprofen-glucuronide [endoplasmic reticulum] ⇌ 3-hydroxy S-ibuprofen-glucuronide [cytosol]

6934. release of 3-hydroxy S-ibuprofen-glucuronide into hepatic vein
   3-hydroxy S-ibuprofen-glucuronide [cytosol] ⇌ 3-hydroxy S-ibuprofen-glucuronide [extracellular]

6935. 3HLVSTitr
   3''-hydroxy-lovastatin lactone form [endoplasmic reticulum] ⇌ 3''-hydroxy-lovastatin lactone form [cytosol]

6936. 3HPVSitr
   3'-S-hydroxy-pravastatin [endoplasmic reticulum] ⇌ 3'-S-hydroxy-pravastatin [cytosol]

6937. efflux of 3-S-hydroxy-pravastatin into bile
   ATP [cytosol] + H2O [cytosol] + 3'-S-hydroxy-pravastatin [cytosol] → ADP [cytosol] + H+ [cytosol] + Pi [cytosol] + 3'-S-hydroxy-pravastatin [extracellular]
   Genes: ABCC2

6938. 3-hydroxy pravastatin exit into portal blood
   3'-S-hydroxy-pravastatin [cytosol] ⇌ 3'-S-hydroxy-pravastatin [extracellular]

6939. uptake of 3-hydroxy pravastatin by hepatocytes
   HCO3- [cytosol] + 3'-S-hydroxy-pravastatin [extracellular] → HCO3- [extracellular] + 3'-S-hydroxy-pravastatin [cytosol]
   Genes: SLCO1B1

6940. efflux of 3-S-hydroxy-pravastatin into bile
   ATP [cytosol] + H2O [cytosol] + 3'-S-hydroxy-pravastatin [cytosol] → ADP [cytosol] + H+ [cytosol] + Pi [cytosol] + 3'-S-hydroxy-pravastatin [extracellular]
   Genes: ABCB11